Cardiolipin Biosynthesis CL(i-15:0/16:0/17:0/i-24:0) (SMP0235931)

Organism: Homo sapiens
Category: Metabolite Pathway / Metabolic

Description
Cardiolipin (CL) is an important component of the inner mitochondrial membrane where it constitutes about 20% of the total lipid composition. It is essential for the optimal function of numerous enzymes that are involved in mitochondrial energy metabolism (Wikipedia). Cardiolipin biosynthesis occurs mainly in the mitochondria, but there also exists an alternative synthesis route for CDP-diacylglycerol that takes place in the endoplasmic reticulum. This second route may supplement this pathway. All membrane-localized enzymes are coloured dark green in the image. First, dihydroxyacetone phosphate (or glycerone phosphate) from glycolysis is used by the cytosolic enzyme glycerol-3-phosphate dehydrogenase [NAD(+)] to synthesize sn-glycerol 3-phosphate. Second, the mitochondrial outer membrane enzyme glycerol-3-phosphate acyltransferase esterifies an acyl-group to the sn-1 position of sn-glycerol 3-phosphate to form 1-acyl-sn-glycerol 3-phosphate (lysophosphatidic acid or LPA). Third, the enzyme 1-acyl-sn-glycerol-3-phosphate acyltransferase converts LPA into phosphatidic acid (PA or 1,2-diacyl-sn-glycerol 3-phosphate) by esterifying an acyl-group to the sn-2 position of the glycerol backbone. PA is then transferred to the inner mitochondrial membrane to continue cardiolipin synthesis. Fourth, magnesium-dependent phosphatidate cytidylyltransferase catalyzes the conversion of PA into CDP-diacylglycerol. Fifth, CDP-diacylglycerol--glycerol-3-phosphate 3-phosphatidyltransferase synthesizes phosphatidylglycerophosphate (PGP). Sixth, phosphatidylglycerophosphatase and protein-tyrosine phosphatase dephosphorylates PGP to form phosphatidylglycerol (PG). Last, cardiolipin synthase catalyzes the synthesis of cardiolipin by transferring a phosphatidyl group from a second CDP-diacylglycerol to PG. It requires a divalent metal cation cofactor.

Reactions among these elements
1. Dihydroxyacetone phosphate + NADH => Glycerol 3-phosphate + NAD; catalysed by Glycerol-3-phosphate dehydrogenase [NAD(+)], cytoplasmic (GPD1)
2. Isopentadecanoyl-CoA + Glycerol 3-phosphate => Coenzyme A + LysoPA(i-15:0/0:0); catalysed by Glycerol-3-phosphate acyltransferase

Proteins
Glycerol-3-phosphate dehydrogenase [NAD(+)], cytoplasmic (GPD1, P21695); 1-Acyl-sn-glycerol-3-phosphate acyltransferase epsilon (AGPAT5, Q9NUQ2); Phosphatidate cytidylyltransferase 2 (CDS2, O95674); CDP-diacylglycerol--glycerol-3-phosphate 3-phosphatidyltransferase, mitochondrial (PGS1, Q32NB8); Phosphatidylglycerophosphatase and protein-tyrosine phosphatase 1 (PTPMT1, Q8WUK0); Cardiolipin synthase (CRLS1, Q9UJA2); Glycerol-3-phosphate acyltransferase

Genes in the diagram
GPAM

Metabolites
Coenzyme A; Cytidine monophosphate; Cytidine triphosphate; Dihydroxyacetone phosphate; Glycerol 3-phosphate; Hydrogen Ion; Isopentadecanoyl-CoA; LysoPA(i-15:0/0:0); NAD; NADH; PA(i-15:0/16:0); PG(16:0/16:0); Phosphate; Pyrophosphate; Water

References
PMID 16678169, PMID 21173190, PMID 22409430, PMID 16460752, PMID 24549054, PMID 7772607, PMID 14702039, PMID 17974005